Cardiolipin Biosynthesis CL(a-13:0/i-12:0/a-13:0/a-15:0)[rac] (SMP0375136)

Organism: Homo sapiens
Category: Metabolite Pathway / Metabolic

Description
Cardiolipin (CL) is an important component of the inner mitochondrial membrane where it constitutes about 20% of the total lipid composition. It is essential for the optimal function of numerous enzymes that are involved in mitochondrial energy metabolism (Wikipedia). Cardiolipin biosynthesis occurs mainly in the mitochondria, but there also exists an alternative synthesis route for CDP-diacylglycerol that takes place in the endoplasmic reticulum. This second route may supplement this pathway. All membrane-localized enzymes are coloured dark green in the image. First, dihydroxyacetone phosphate (or glycerone phosphate) from glycolysis is used by the cytosolic enzyme glycerol-3-phosphate dehydrogenase [NAD(+)] to synthesize sn-glycerol 3-phosphate. Second, the mitochondrial outer membrane enzyme glycerol-3-phosphate acyltransferase esterifies an acyl-group to the sn-1 position of sn-glycerol 3-phosphate to form 1-acyl-sn-glycerol 3-phosphate (lysophosphatidic acid or LPA). Third, the enzyme 1-acyl-sn-glycerol-3-phosphate acyltransferase converts LPA into phosphatidic acid (PA or 1,2-diacyl-sn-glycerol 3-phosphate) by esterifying an acyl-group to the sn-2 position of the glycerol backbone. PA is then transferred to the inner mitochondrial membrane to continue cardiolipin synthesis. Fourth, magnesium-dependent phosphatidate cytidylyltransferase catalyzes the conversion of PA into CDP-diacylglycerol. Fifth, CDP-diacylglycerol--glycerol-3-phosphate 3-phosphatidyltransferase synthesizes phosphatidylglycerophosphate (PGP). Sixth, phosphatidylglycerophosphatase and protein-tyrosine phosphatase dephosphorylates PGP to form phosphatidylglycerol (PG). Last, cardiolipin synthase catalyzes the synthesis of cardiolipin by transferring a phosphatidyl group from a second CDP-diacylglycerol to PG. It requires a divalent metal cation cofactor.

Reactions among these elements
1. Dihydroxyacetone phosphate + NADH => Glycerol 3-phosphate + NAD; enzyme: Glycerol-3-phosphate dehydrogenase [NAD(+)], cytoplasmic (GPD1)
2. Anteisotridecanoyl-CoA + Glycerol 3-phosphate => Coenzyme A + LysoPA(a-13:0/0:0); enzyme: Glycerol-3-phosphate acyltransferase (GPAM)
3. LysoPA(a-13:0/0:0) + Isododecanoyl-CoA => PA(a-13:0/i-12:0) + Coenzyme A; enzyme: 1-Acyl-sn-glycerol-3-phosphate acyltransferase epsilon (AGPAT5)
4. Cytidine triphosphate + PA(a-13:0/i-12:0) => Pyrophosphate + CDP-DG(a-13:0/i-12:0); enzyme: Phosphatidate cytidylyltransferase 2 (CDS2)
5. CDP-DG(a-13:0/i-12:0) + Glycerol 3-phosphate => PGP(a-13:0/i-12:0) + Cytidine monophosphate; enzyme: CDP-diacylglycerol--glycerol-3-phosphate 3-phosphatidyltransferase, mitochondrial (PGS1)

Proteins
Glycerol-3-phosphate dehydrogenase [NAD(+)], cytoplasmic (GPD1, P21695); 1-Acyl-sn-glycerol-3-phosphate acyltransferase epsilon (AGPAT5, Q9NUQ2); Phosphatidate cytidylyltransferase 2 (CDS2, O95674); CDP-diacylglycerol--glycerol-3-phosphate 3-phosphatidyltransferase, mitochondrial (PGS1, Q32NB8); Phosphatidylglycerophosphatase and protein-tyrosine phosphatase 1 (PTPMT1, Q8WUK0); Cardiolipin synthase (CRLS1, Q9UJA2); Glycerol-3-phosphate acyltransferase

Genes in the diagram
GPAM

Metabolites
Anteisotridecanoyl-CoA; CDP-DG(a-13:0/a-15:0); CDP-DG(a-13:0/i-12:0); Coenzyme A; Cytidine monophosphate; Cytidine triphosphate; Dihydroxyacetone phosphate; Glycerol 3-phosphate; Hydrogen Ion; Isododecanoyl-CoA; LysoPA(a-13:0/0:0); NAD; NADH; PA(a-13:0/i-12:0); PG(16:0/16:0); PGP(a-13:0/i-12:0); Phosphate; Pyrophosphate; Water

References
PMID 16678169, PMID 21173190, PMID 22409430, PMID 16460752, PMID 24549054, PMID 7772607, PMID 14702039, PMID 17974005